traumatin and (Z)-3-hexen-1-yl acetate biosynthesis in an organism or community that the file does not name
Subsystem of YL27 (AGStecher/OMM12-Resource), a genome-scale metabolic model of an organism or community that the file does not name. It holds 4 reactions and 3 genes.

1. Ethanol:NADP+ oxidoreductase (rxn00536_c0), EC 1.1.1.2
   NADP + Ethanol <=> H+ + NADPH + Acetaldehyde  (cytosol)
   Genes: QQR07947_1 or QQR09099_1
   KEGG R00746; MetaNetX MNXR95726

2. Glycerol:NADP+ oxidoreductase (rxn00765_c0), EC 1.1.1.2
   NADP + Glycerol <=> H+ + NADPH + D-Glyceraldehyde  (cytosol)
   Genes: QQR07947_1 or QQR09098_1 or QQR09099_1
   KEGG R01041; MetaNetX MNXR95711

3. indole-3-ethanol:NADP+ oxidoreductase (rxn01939_c0), EC 1.1.1.2
   NADP + Tryptophol <=> H+ + NADPH + Indoleacetaldehyde  (cytosol)
   Genes: QQR07947_1 or QQR09099_1
   KEGG R02680; MetaNetX MNXR107662

4. 6-Hydroxyhexanoate:NADP+ oxidoreductase (rxn03546_c0), EC 1.1.1.2
   NADP + 6-Hydroxyhexanoate <=> H+ + NADPH + 6-Oxohexanoate  (cytosol)
   Genes: QQR07947_1 or QQR09099_1
   KEGG R05231; MetaNetX MNXR109407